One subsystem of HS (PaulineGHG/aucomana), a genome-scale metabolic model of an organism or community that the file does not name: 4 reactions and 6 genes.

1. RXN-16906
   a holo-[L-seryl-carrier protein] + L-serine + ATP -> an L-seryl-[L-seryl-carrier protein] + AMP + diphosphate  (cytosol)
   Genes: EcHS_A0636

2. carbamoyl-phosphate synthase
   hydrogencarbonate + ATP -> carboxyphosphate + ADP  (cytosol)
   Genes: (EcHS_A0035) or (EcHS_A0036)

3. carbamoyl-phosphate synthase
   carboxyphosphate + ammonium -> carbamate + phosphate + 2 H+  (cytosol)
   Genes: (EcHS_A0035) or (EcHS_A0036)

4. carbamate kinase
   carbamate + ATP <-> carbamoyl phosphate + ADP  (cytosol)
   Genes: (EcHS_A0036) or (EcHS_A0595) or (EcHS_A3034) or (EcHS_A0035) or (EcHS_A0383)

Subsystem: guadinomine B biosynthesis